One subsystem of Path2Models BMID000000141538, a genome-scale metabolic model of Marinobacter aquaeolei (strain ATCC 700491 / DSM 11845 / VT8): 4 reactions and 4 genes.
The model assigns no subsystems; reactions are grouped by the KEGG pathway of their KEGG reaction, so a group may be only a fragment of its pathway. Arrows are two-way because the pipeline did not curate directions.

reaction | equation | compartment | EC | gene rule | PMID
L-Phenylalanine:2-oxoglutarate aminotransferase | 2-oxoglutarate + L-phenylalanine <=> keto-phenylpyruvate + L-glutamate | intracellular | 2.6.1.1, 2.6.1.24, 2.6.1.42, 2.6.1.5, 2.6.1.57, 2.6.1.58, 2.6.1.60, 2.6.1.7, 2.6.1.9 | Maqu_1024 or Maqu_2700 or Maqu_1032 or Maqu_3500 | -
L-phenylalanine:pyruvate aminotransferase | pyruvate + L-phenylalanine <=> keto-phenylpyruvate + L-alanine zwitterion | intracellular | 2.6.1.58 | Maqu_1024 or Maqu_1032 or Maqu_2700 or Maqu_3500 | -
L-Lysine:NAD+ 6-oxidoreductase (deaminating) | H2O + L-lysinium(1+) + NAD(+) <=> H(+) + NADH(2-) + NH4(+) + allysine zwitterion | intracellular | 1.4.1.18 | - | -
(S)-2-Amino-6-oxohexanoate hydro-lyase (spontaneous) | H(+) + H2O + L-1-piperideine-6-carboxylate <=> allysine zwitterion | intracellular | 1.4.1.18 | - | -

Subsystem: Tropane, piperidine and pyridine alkaloid biosynthesis